Glycerophospholipid metabolism in Rubrivivax gelatinosus (strain NBRC 100245 / IL144)
Subsystem of Path2Models BMID000000141363, a genome-scale metabolic model of Rubrivivax gelatinosus (strain NBRC 100245 / IL144). It holds 27 reactions and 24 genes.
The model assigns no subsystems; reactions are grouped by the KEGG pathway of their KEGG reaction, so a group may be only a fragment of its pathway. Arrows are two-way because the pipeline did not curate directions.

1. CDP-diacylglycerol:L-serine 3-phosphatidyltransferase, EC 2.7.8.8
   H(+) + CMP + 3-sn-phosphatidyl-L-serine <=> a CDP-diacylglycerol + L-serine  (intracellular)
   Genes: RGE_21870 or RGE_28040

2. CTP:phosphatidate cytidyltransferase, EC 2.7.7.41
   H(+) + diphosphate(3-) + a CDP-diacylglycerol <=> H(+) + a 1,2-diacylglycerol-3-phosphate + CTP(3-)  (intracellular)
   Genes: RGE_10190 or RGE_27340

3. acyl-CoA:1-acyl-sn-glycerol-3-phosphate 2-O-acyltransferase, EC 2.3.1.51
   a 1,2-diacylglycerol-3-phosphate + CoA <=> 1-acyl-sn-glycerol 3-phosphate + acyl-CoA  (intracellular)
   Genes: RGE_41980 or RGE_43640

4. acyl-CoA:sn-glycerol-3-phosphate 1-O-acyltransferase, EC 2.3.1.15
   CoA + 1-acyl-sn-glycerol 3-phosphate <=> acyl-CoA + sn-glycerol 3-phosphate(2-)  (intracellular)
   Genes: RGE_18580 or RGE_41140

5. Phosphatidylglycerol cholinephosphohydrolase, EC 3.1.4.3
   H2O + sn-glycerol 3-phosphate(2-) <=> H(+) + 1,2-diacyl-sn-glycerol + sn-glycerol 3-phosphate(2-)  (intracellular)
   Genes: RGE_22010

6. ATP:1,2-diacylglycerol 3-phosphotransferase, EC 2.7.1.107
   H(+) + a 1,2-diacylglycerol-3-phosphate + ADP <=> ATP + 1,2-diacyl-sn-glycerol  (intracellular)
   Genes: RGE_28120

7. Phosphatidylcholine cholinephosphohydrolase, EC 3.1.4.3
   H(+) + choline phosphate + 1,2-diacyl-sn-glycerol <=> a 1,2-diacyl-sn-glycero-3-phosphocholine + H2O  (intracellular)
   Genes: RGE_22010

8. Phosphatidylcholine 1-acylhydrolase, EC 3.1.1.32
   H(+) + 2-acylglycerophosphocholine + fatty acid anion <=> H(+) + a 1,2-diacyl-sn-glycero-3-phosphocholine + H2O  (intracellular)
   Genes: RGE_10060

9. Phosphatidylcholine 2-acylhydrolase, EC 3.1.1.4
   H(+) + fatty acid anion + 1-acylglycerophosphocholine <=> H(+) + a 1,2-diacyl-sn-glycero-3-phosphocholine + H2O  (intracellular)
   Genes: RGE_10060

10. Phosphatidylethanolamine ethanolaminephosphohydrolase, EC 3.1.4.3
   H2O + sn-glycero-3-phosphoethanolamine zwitterion <=> phosphoethanolamine + 1,2-diacyl-sn-glycerol  (intracellular)
   Genes: RGE_22010

11. 1,2-diacyl-sn-glycerol 3-phosphate phosphohydrolase, EC 3.1.3.4, 3.1.3.81
   1,2-diacyl-sn-glycerol + phosphate <=> a 1,2-diacylglycerol-3-phosphate + H2O  (intracellular)
   Genes: RGE_28120

12. CTP:1,2-diacyl-sn-glycerol 3-phosphotransferase, EC 2.7.1.174
   H(+) + a 1,2-diacylglycerol-3-phosphate + CDP <=> 1,2-diacyl-sn-glycerol + CTP(3-)  (intracellular)
   Genes: RGE_28120

13. sn-Glycero-3-phosphoethanolamine glycerophosphohydrolase, EC 3.1.4.2, 3.1.4.46
   H2O + sn-glycero-3-phosphoethanolamine zwitterion <=> H(+) + ethanolamine + sn-glycerol 3-phosphate(2-)  (intracellular)
   Genes: RGE_09850 or RGE_10590 or RGE_14730

14. ethanolamine ammonia-lyase (acetaldehyde-forming), EC 4.3.1.7
   NH4(+) + acetaldehyde <=> ethanolamine  (intracellular)
   Genes: RGE_45410 or RGE_45420

15. L-1-phosphatidylethanolamine:L-serine phosphatidyltransferase, EC 2.7.8.29
   ethanolamine + 3-sn-phosphatidyl-L-serine <=> sn-glycero-3-phosphoethanolamine zwitterion + L-serine  (intracellular)
   Genes: RGE_40860

16. Phosphatidylethanolamine 2-acylhydrolase, EC 3.1.1.4
   H2O + sn-glycero-3-phosphoethanolamine zwitterion <=> H(+) + fatty acid anion + 1-acyl-sn-glycero-3-phosphoethanolamine  (intracellular)
   Genes: RGE_10060

17. Phosphatidylserine 1-acylhydrolase, EC 3.1.1.32
   H2O + 3-sn-phosphatidyl-L-serine <=> 2-acyl-sn-glycero-3-phosphoserine + fatty acid anion  (intracellular)
   Genes: RGE_10060

18. Phosphatidylethanolamine 1-acylhydrolase, EC 3.1.1.32
   H2O + sn-glycero-3-phosphoethanolamine zwitterion <=> H(+) + fatty acid anion + 2-acyl-sn-glycero-3-phosphoethanolamine  (intracellular)
   Genes: RGE_10060

19. Phsophatidyl-L-serine carboxy-lyase, EC 4.1.1.65
   H(+) + 3-sn-phosphatidyl-L-serine <=> CO(2) + sn-glycero-3-phosphoethanolamine zwitterion  (intracellular)
   Genes: RGE_40860

20. sn-Glycerol-3-phosphate:NAD+ 2-oxidoreductase, EC 1.1.1.261, 1.1.1.8, 1.1.1.94
   H(+) + NADH(2-) + glycerone phosphate <=> sn-glycerol 3-phosphate(2-) + NAD(+)  (intracellular)
   Genes: RGE_41910

21. sn-Glycerol-3-phosphate:NADP+ 2-oxidoreductase, EC 1.1.1.261, 1.1.1.94
   H(+) + NADPH + glycerone phosphate <=> NADP(+) + sn-glycerol 3-phosphate(2-)  (intracellular)
   Genes: RGE_41910

22. sn-Glycerol-3-phosphate:(acceptor) 2-oxidoreductase, EC 1.1.5.3, 1.1.99.5
   H(+) + sn-glycerol 3-phosphate(2-) + FAD <=> H(+) + FADH2 + glycerone phosphate  (intracellular)
   Genes: RGE_02320

23. Phosphatidylglycerophosphate phosphohydrolase, EC 3.1.3.27
   H2O + 3-(3-sn-phosphatidyl)-sn-glycerol 1-phosphate <=> sn-glycerol 3-phosphate(2-) + phosphate  (intracellular)
   Genes: RGE_45210

24. sn-Glycero-3-phosphocholine glycerophosphohydrolase, EC 3.1.4.2, 3.1.4.46
   H2O + L-alpha-glycerophosphocholine <=> H(+) + sn-glycerol 3-phosphate(2-) + choline  (intracellular)
   Genes: RGE_09850 or RGE_10590 or RGE_14730

25. CDP-diacylglycerol:sn-glycerol-3-phosphate 3-phosphatidyltransferase, EC 2.7.8.5
   H(+) + CMP + 3-(3-sn-phosphatidyl)-sn-glycerol 1-phosphate <=> a CDP-diacylglycerol + sn-glycerol 3-phosphate(2-)  (intracellular)
   Genes: RGE_16240

26. CDP-diacylglycerol:phosphatidylglycerol 3-phosphatidyltransferase, EC 2.7.8.-, 2.7.8.5
   H(+) + CMP + a cardiolipin <=> a CDP-diacylglycerol + sn-glycerol 3-phosphate(2-)  (intracellular)
   Genes: RGE_03770 or RGE_10990 or RGE_28570

27. R07390, EC 2.7.8.-
   alditol + a cardiolipin <=> 2 sn-glycerol 3-phosphate(2-)  (intracellular)
   Genes: RGE_03770 or RGE_10990 or RGE_28570

Genes: RGE_21870, RGE_28040, RGE_41980, RGE_43640, RGE_18580, RGE_41140, RGE_28120, RGE_22010, RGE_10060, RGE_09850, RGE_10590, RGE_14730, RGE_41910, RGE_02320, RGE_45410, RGE_45420, RGE_45210, RGE_10190, RGE_27340, RGE_40860, RGE_16240, RGE_03770, RGE_10990, RGE_28570